One subsystem of Mus musculus (SchroederLabWSU/ecMMU1868-TPS), a genome-scale metabolic model of Mus musculus: 2837 reactions and 84 genes (part 19 of 19).

reaction | equation | compartment | EC | gene rule | PMID
EC:6.2.1.3 | Arachidonate [endoplasmic_reticulum] + ATP [endoplasmic_reticulum] + CoA [endoplasmic_reticulum] + 0.00105968 prot_A0A1B0GRS8 [cytoplasm] => AMP [endoplasmic_reticulum] + Arachidonoyl Coenzyme A [endoplasmic_reticulum] + Diphosphate [endoplasmic_reticulum] | several | 6.2.1.15 | Acsl1 | -
EC:6.2.1.3 | Arachidonate [endoplasmic_reticulum] + ATP [endoplasmic_reticulum] + CoA [endoplasmic_reticulum] + 1.36311 prot_B1ARG5 [cytoplasm] => AMP [endoplasmic_reticulum] + Arachidonoyl Coenzyme A [endoplasmic_reticulum] + Diphosphate [endoplasmic_reticulum] | several | 6.2.1.15 | Acsl6 | -
EC:6.2.1.3 | Arachidonate [endoplasmic_reticulum] + ATP [endoplasmic_reticulum] + CoA [endoplasmic_reticulum] + 1228.99 prot_A0A286YCF3 [cytoplasm] => AMP [endoplasmic_reticulum] + Arachidonoyl Coenzyme A [endoplasmic_reticulum] + Diphosphate [endoplasmic_reticulum] | several | 6.2.1.15 | Acsl5 | -
EC:6.2.1.3 | ATP [endoplasmic_reticulum] + CoA [endoplasmic_reticulum] + Hexadecenoate (N-C16:1) [endoplasmic_reticulum] + 1.50764 prot_Q9QUJ7 [cytoplasm] => AMP [endoplasmic_reticulum] + Palmitoleyl Coenzyme A [endoplasmic_reticulum] + Diphosphate [endoplasmic_reticulum] | several | - | Acsl4 | -
EC:6.2.1.3 | ATP [endoplasmic_reticulum] + CoA [endoplasmic_reticulum] + Hexadecenoate (N-C16:1) [endoplasmic_reticulum] + 14.3669 prot_D3Z4I4 [cytoplasm] => AMP [endoplasmic_reticulum] + Palmitoleyl Coenzyme A [endoplasmic_reticulum] + Diphosphate [endoplasmic_reticulum] | several | - | Acsl3 | -
EC:6.2.1.3 | ATP [endoplasmic_reticulum] + CoA [endoplasmic_reticulum] + Hexadecenoate (N-C16:1) [endoplasmic_reticulum] + 8.96209 prot_Q2XU92 [cytoplasm] => AMP [endoplasmic_reticulum] + Palmitoleyl Coenzyme A [endoplasmic_reticulum] + Diphosphate [endoplasmic_reticulum] | several | - | Acsbg2 | -
EC:6.2.1.3 | ATP [endoplasmic_reticulum] + CoA [endoplasmic_reticulum] + Hexadecenoate (N-C16:1) [endoplasmic_reticulum] + 5.5421 prot_O35488 [cytoplasm] => AMP [endoplasmic_reticulum] + Palmitoleyl Coenzyme A [endoplasmic_reticulum] + Diphosphate [endoplasmic_reticulum] | several | - | Slc27a2 | -
EC:6.2.1.3 | ATP [endoplasmic_reticulum] + CoA [endoplasmic_reticulum] + Hexadecenoate (N-C16:1) [endoplasmic_reticulum] + 0.00151309 prot_A0A1B0GRS8 [cytoplasm] => AMP [endoplasmic_reticulum] + Palmitoleyl Coenzyme A [endoplasmic_reticulum] + Diphosphate [endoplasmic_reticulum] | several | - | Acsl1 | -
EC:6.2.1.3 | ATP [endoplasmic_reticulum] + CoA [endoplasmic_reticulum] + Hexadecenoate (N-C16:1) [endoplasmic_reticulum] + 9.34967 prot_B1ARG5 [cytoplasm] => AMP [endoplasmic_reticulum] + Palmitoleyl Coenzyme A [endoplasmic_reticulum] + Diphosphate [endoplasmic_reticulum] | several | - | Acsl6 | -
EC:6.2.1.3 | ATP [endoplasmic_reticulum] + CoA [endoplasmic_reticulum] + Hexadecenoate (N-C16:1) [endoplasmic_reticulum] + 2457.99 prot_A0A286YCF3 [cytoplasm] => AMP [endoplasmic_reticulum] + Palmitoleyl Coenzyme A [endoplasmic_reticulum] + Diphosphate [endoplasmic_reticulum] | several | - | Acsl5 | -
Palmitoyl Coenzyme A Hydrolase | H2O + Hexacosanoyl Coenzyme A + 0.0101073 prot_G8DXH6 => CoA + H+ + Cerotic Acid | cytoplasm | - | Acot7 | -
Fatty-acid--CoA ligase (n-C26:0) | ATP + CoA + Cerotic Acid + 0.00151309 prot_A0A1B0GRS8 => AMP + Hexacosanoyl Coenzyme A + Diphosphate | cytoplasm | - | Acsl1 | -
Palmitoyl Coenzyme A Hydrolase | H2O + Hexacosanoyl Coenzyme A + 0.154952 prot_Q6P2K2 => CoA + H+ + Cerotic Acid | cytoplasm | - | Acot2 | -
Palmitoyl Coenzyme A Hydrolase | H2O + Hexacosanoyl Coenzyme A + 0.145091 prot_Q91X34 => CoA + H+ + Cerotic Acid | cytoplasm | - | Baat | -
Palmitoyl Coenzyme A Hydrolase | H2O + Hexacosanoyl Coenzyme A + 0.0567167 prot_A0A1Y7VK62 => CoA + H+ + Cerotic Acid | cytoplasm | - | Acot4 | -
Palmitoyl Coenzyme A Hydrolase | H2O + Hexacosanoyl Coenzyme A + 0.0973861 prot_A0A1Y7VMZ4 => CoA + H+ + Cerotic Acid | cytoplasm | - | Acot3 | -
Palmitoyl Coenzyme A Hydrolase | H2O + Hexacosanoyl Coenzyme A + 0.145987 prot_B2RTE4 => CoA + H+ + Cerotic Acid | cytoplasm | - | Acot6 | -
Transport of Decanoate (n-C10:0) into the cell by diffusion | Decanoate (N-C10:0) [extracellular] + 0.561479 prot_O35488 [cytoplasm] => Decanoate (N-C10:0) [cytoplasm] | several | - | Slc27a2 | -
Transport of Decanoate (n-C10:0) into the cell by diffusion (reversible) | Decanoate (N-C10:0) [cytoplasm] + 0.561479 prot_O35488 [cytoplasm] => Decanoate (N-C10:0) [extracellular] | several | - | Slc27a2 | -
Transport of Decanoate (n-C10:0) into the E.R. by diffusion | Decanoate (N-C10:0) [cytoplasm] => Decanoate (N-C10:0) [endoplasmic_reticulum] | several | - | - | -
Transport of Decanoate (n-C10:0) into the E.R. by diffusion (reversible) | Decanoate (N-C10:0) [endoplasmic_reticulum] => Decanoate (N-C10:0) [cytoplasm] | several | - | - | -
Fatty acid omega oxidation(MC10-->w-OHMC10)er | Decanoate (N-C10:0) [endoplasmic_reticulum] + H+ [endoplasmic_reticulum] + NADPH [endoplasmic_reticulum] + Oxygen [endoplasmic_reticulum] + 38.9664 prot_Q99N16 [cytoplasm] + 38.9534 prot_Q99N19 [cytoplasm] => H2O [endoplasmic_reticulum] + NADP+ [endoplasmic_reticulum] + W-Hydroxydecanoicacid [endoplasmic_reticulum] | several | - | Cyp4f18 and Cyp4f13 | -
Transport of w-hydroxydecanoic acid by diffusion | W-Hydroxydecanoicacid [endoplasmic_reticulum] => W-Hydroxydecanoicacid [cytoplasm] | several | - | - | -
Fatty acid omega oxidation(w-OHMC10-->DC10)c | H2O + 2 NAD+ + W-Hydroxydecanoicacid + 0.578729 prot_A0A0G2JDX2 + 5.12172 prot_B1ATI0 => 3 H+ + 2 NADH + Sebacicacid | cytoplasm | - | Adh5 and Aldh3a2 | -
Transport of w-hydroxydecanoic acid by diffusion (reversible) | W-Hydroxydecanoicacid [cytoplasm] => W-Hydroxydecanoicacid [endoplasmic_reticulum] | several | - | - | -
Uptake of docosanoic acid by cells by diffusion | Docosanoic Acid [extracellular] => Docosanoic Acid [cytoplasm] | several | - | - | -
Uptake of docosanoic acid by cells by diffusion (reversible) | Docosanoic Acid [cytoplasm] => Docosanoic Acid [extracellular] | several | - | - | -
Transport of Docosanoic Acid by Diffusion | Docosanoic Acid [cytoplasm] => Docosanoic Acid [endoplasmic_reticulum] | several | - | - | -
Transport of Docosanoic Acid by Diffusion (reversible) | Docosanoic Acid [endoplasmic_reticulum] => Docosanoic Acid [cytoplasm] | several | - | - | -
Activation of docosanoic acid for transport | ATP + CoA + Docosanoic Acid + 386.645 prot_D3YZ56 => AMP + Docosanoyl Coenzyme A + Diphosphate | cytoplasm | - | Acsbg1 | -
Activation of docosanoic acid for transport | ATP + CoA + Docosanoic Acid + 11.2521 prot_Q2XU92 => AMP + Docosanoyl Coenzyme A + Diphosphate | cytoplasm | - | Acsbg2 | -
Fatty Acid Omega Oxidation by Hydroxylases (C22->C22Dc), Endoplasmatic Reticulum | Docosanoic Acid [endoplasmic_reticulum] + 2 H+ [endoplasmic_reticulum] + 3 NADPH [endoplasmic_reticulum] + 3 Oxygen [endoplasmic_reticulum] + 38.9664 prot_Q99N16 [cytoplasm] + 38.9534 prot_Q99N19 [cytoplasm] => Docosanedioicacid [endoplasmic_reticulum] + 4 H2O [endoplasmic_reticulum] + 3 NADP+ [endoplasmic_reticulum] | several | - | Cyp4f18 and Cyp4f13 | -
Transport of Docosanedioic Acid by Diffusion | Docosanedioicacid [endoplasmic_reticulum] => Docosanedioicacid [cytoplasm] | several | - | - | -
Transport of Docosanedioic Acid by Diffusion (reversible) | Docosanedioicacid [cytoplasm] => Docosanedioicacid [endoplasmic_reticulum] | several | - | - | -
Excretion of Docosanedioic Acid | Docosanedioicacid [cytoplasm] => Docosanedioicacid [extracellular] | several | - | - | -
Excretion of Docosanedioic Acid (reversible) | Docosanedioicacid [extracellular] => Docosanedioicacid [cytoplasm] | several | - | - | -
Fatty Acid Omega Oxidation (C22->W-Ohc22), Endoplasmatic Reticulum | Docosanoic Acid [endoplasmic_reticulum] + H+ [endoplasmic_reticulum] + NADPH [endoplasmic_reticulum] + Oxygen [endoplasmic_reticulum] + 38.9664 prot_Q99N16 [cytoplasm] + 38.9534 prot_Q99N19 [cytoplasm] => H2O [endoplasmic_reticulum] + NADP+ [endoplasmic_reticulum] + W-Hydroxydocosanoicacid [endoplasmic_reticulum] | several | - | Cyp4f18 and Cyp4f13 | -
Transport of W-Hydroxydocosanoic Acid by Diffusion | W-Hydroxydocosanoicacid [endoplasmic_reticulum] => W-Hydroxydocosanoicacid [cytoplasm] | several | - | - | -
Fatty Acid Omega Oxidation (W-Ohc22->C22Dc) | H2O + 2 NAD+ + W-Hydroxydocosanoicacid + 0.578729 prot_A0A0G2JDX2 + 5.12172 prot_B1ATI0 => Docosanedioicacid + 3 H+ + 2 NADH | cytoplasm | - | Adh5 and Aldh3a2 | -
Transport of W-Hydroxydocosanoic Acid by Diffusion (reversible) | W-Hydroxydocosanoicacid [cytoplasm] => W-Hydroxydocosanoicacid [endoplasmic_reticulum] | several | - | - | -
Electron transfer flavoprotein | Electron Transfer Flavoprotein Oxidized [mitochondrion] + FADH2 [mitochondrion] + 0.121282 prot_A0A0U1RNK9 [cytoplasm] + 0.220204 prot_Q99LC5 [cytoplasm] => Electron Transfer Flavoprotein Reduced [mitochondrion] + FAD [mitochondrion] | several | - | Etfb and Etfa | -
Electron transfer flavoprotein-ubiquinone oxidoreductase | Electron Transfer Flavoprotein Reduced [mitochondrion] + 0.0690617 prot_Q6PF96 [cytoplasm] + Ubiquinone-10 [mitochondrion] => Electron Transfer Flavoprotein Oxidized [mitochondrion] + Ubiquinol-10 [mitochondrion] | several | - | Etfdh | -
Fatty-acid-CoA thioesterase (dodecanoate) | Lauroyl Coenzyme A + H2O + 214.153 prot_G8DXH6 => CoA + Dodecanoic Acid + H+ | cytoplasm | 3.1.2.2 | Acot7 | -
Fatty-acid-CoA thioesterase (dodecanoate) | Lauroyl Coenzyme A + H2O + 0.154952 prot_Q6P2K2 => CoA + Dodecanoic Acid + H+ | cytoplasm | 3.1.2.2 | Acot2 | -
Fatty-acid-CoA thioesterase (dodecanoate) | Lauroyl Coenzyme A + H2O + 0.145091 prot_Q91X34 => CoA + Dodecanoic Acid + H+ | cytoplasm | 3.1.2.2 | Baat | -
Fatty-acid-CoA thioesterase (dodecanoate) | Lauroyl Coenzyme A + H2O + 5.04168 prot_A0A1Y7VK62 => CoA + Dodecanoic Acid + H+ | cytoplasm | 3.1.2.2 | Acot4 | -
Fatty-acid-CoA thioesterase (dodecanoate) | Lauroyl Coenzyme A + H2O + 1.42252 prot_A0A1Y7VMZ4 => CoA + Dodecanoic Acid + H+ | cytoplasm | 3.1.2.2 | Acot3 | -
Fatty-acid-CoA thioesterase (dodecanoate) | Lauroyl Coenzyme A + H2O + 3.06292 prot_B2RTE4 => CoA + Dodecanoic Acid + H+ | cytoplasm | 3.1.2.2 | Acot6 | -
Fatty-acid-CoA thioesterase (hexadecanoate) | H2O + Palmitoyl Coenzyme A (N-C16:0 Coenzyme A) + 0.910841 prot_standard => CoA + H+ + Hexadecanoate (N-C16:0) | cytoplasm | 3.1.2.2, 3.1.2.22 | - | -
Fatty acid  CoA ligase  hexadecanoate | ATP + CoA + Hexadecanoate (N-C16:0) + 14.3669 prot_D3Z4I4 => AMP + Palmitoyl Coenzyme A (N-C16:0 Coenzyme A) + Diphosphate | cytoplasm | 6.2.1.3 | Acsl3 | -
Fatty acid  CoA ligase  hexadecanoate | ATP + CoA + Hexadecanoate (N-C16:0) + 2457.99 prot_A0A286YCF3 => AMP + Palmitoyl Coenzyme A (N-C16:0 Coenzyme A) + Diphosphate | cytoplasm | 6.2.1.3 | Acsl5 | -
Fatty acid  CoA ligase  hexadecanoate | ATP + CoA + Hexadecanoate (N-C16:0) + 0.00151309 prot_A0A1B0GRS8 => AMP + Palmitoyl Coenzyme A (N-C16:0 Coenzyme A) + Diphosphate | cytoplasm | 6.2.1.3 | Acsl1 | -
Fatty acid  CoA ligase  hexadecanoate | ATP + CoA + Hexadecanoate (N-C16:0) + 1.50764 prot_Q9QUJ7 => AMP + Palmitoyl Coenzyme A (N-C16:0 Coenzyme A) + Diphosphate | cytoplasm | 6.2.1.3 | Acsl4 | -
Fatty acid  CoA ligase  hexadecanoate | ATP + CoA + Hexadecanoate (N-C16:0) + 12.4655 prot_Q2XU92 => AMP + Palmitoyl Coenzyme A (N-C16:0 Coenzyme A) + Diphosphate | cytoplasm | 6.2.1.3 | Acsbg2 | -
Fatty-acid-CoA thioesterase (hexadecenoate) | H2O + Palmitoleyl Coenzyme A + 214.153 prot_G8DXH6 => CoA + H+ + Hexadecenoate (N-C16:1) | cytoplasm | - | Acot7 | -
Fatty acid  CoA ligase  hexadecenoate | ATP + CoA + Hexadecenoate (N-C16:1) + 0.00151309 prot_A0A1B0GRS8 => AMP + Palmitoleyl Coenzyme A + Diphosphate | cytoplasm | - | Acsl1 | -
Fatty-acid-CoA thioesterase (hexadecenoate) | H2O + Palmitoleyl Coenzyme A + 0.154952 prot_Q6P2K2 => CoA + H+ + Hexadecenoate (N-C16:1) | cytoplasm | - | Acot2 | -
Fatty acid  CoA ligase  hexadecenoate | ATP + CoA + Hexadecenoate (N-C16:1) + 8.96209 prot_Q2XU92 => AMP + Palmitoleyl Coenzyme A + Diphosphate | cytoplasm | - | Acsbg2 | -
Fatty-acid-CoA thioesterase (hexadecenoate) | H2O + Palmitoleyl Coenzyme A + 0.145091 prot_Q91X34 => CoA + H+ + Hexadecenoate (N-C16:1) | cytoplasm | - | Baat | -
EC:6.2.1.3 | ATP + CoA + Hexadecenoate (N-C16:1) + 1.50764 prot_Q9QUJ7 => AMP + Trans-Hexadec-2-Enoyl Coenzyme A + Diphosphate | cytoplasm | - | Acsl4 | -
EC:6.2.1.3 | ATP + CoA + Hexadecenoate (N-C16:1) + 14.3669 prot_D3Z4I4 => AMP + Trans-Hexadec-2-Enoyl Coenzyme A + Diphosphate | cytoplasm | - | Acsl3 | -
EC:6.2.1.3 | ATP + CoA + Hexadecenoate (N-C16:1) + 8.96209 prot_Q2XU92 => AMP + Trans-Hexadec-2-Enoyl Coenzyme A + Diphosphate | cytoplasm | - | Acsbg2 | -
EC:6.2.1.3 | ATP + CoA + Hexadecenoate (N-C16:1) + 5.5421 prot_O35488 => AMP + Trans-Hexadec-2-Enoyl Coenzyme A + Diphosphate | cytoplasm | - | Slc27a2 | -
EC:6.2.1.3 | ATP + CoA + Hexadecenoate (N-C16:1) + 0.00151309 prot_A0A1B0GRS8 => AMP + Trans-Hexadec-2-Enoyl Coenzyme A + Diphosphate | cytoplasm | - | Acsl1 | -
EC:6.2.1.3 | ATP + CoA + Hexadecenoate (N-C16:1) + 9.34967 prot_B1ARG5 => AMP + Trans-Hexadec-2-Enoyl Coenzyme A + Diphosphate | cytoplasm | - | Acsl6 | -
EC:6.2.1.3 | ATP + CoA + Hexadecenoate (N-C16:1) + 2457.99 prot_A0A286YCF3 => AMP + Trans-Hexadec-2-Enoyl Coenzyme A + Diphosphate | cytoplasm | - | Acsl5 | -
Fatty-acid-CoA thioesterase (hexadecenoate) | H2O + Palmitoleyl Coenzyme A + 5.0782 prot_A0A1Y7VK62 => CoA + H+ + Hexadecenoate (N-C16:1) | cytoplasm | - | Acot4 | -
Fatty-acid-CoA thioesterase (hexadecenoate) | H2O + Palmitoleyl Coenzyme A + 1.00602 prot_A0A1Y7VMZ4 => CoA + H+ + Hexadecenoate (N-C16:1) | cytoplasm | - | Acot3 | -
Fatty-acid-CoA thioesterase (hexadecenoate) | H2O + Palmitoleyl Coenzyme A + 3.2537 prot_B2RTE4 => CoA + H+ + Hexadecenoate (N-C16:1) | cytoplasm | - | Acot6 | -
Fatty-acid--CoA ligase | ATP + CoA + Dihomo-Gamma-Linolenate + 0.00151309 prot_A0A1B0GRS8 => AMP + Dihomo-Gamma-Linolenyl Coenzyme A + Diphosphate | cytoplasm | - | Acsl1 | -
Palmitoyl Coenzyme A Hydrolase | Dihomo-Gamma-Linolenyl Coenzyme A + H2O + 0.0101073 prot_G8DXH6 => CoA + Dihomo-Gamma-Linolenate + H+ | cytoplasm | - | Acot7 | -
Palmitoyl Coenzyme A Hydrolase | Dihomo-Gamma-Linolenyl Coenzyme A + H2O + 0.154952 prot_Q6P2K2 => CoA + Dihomo-Gamma-Linolenate + H+ | cytoplasm | - | Acot2 | -
Palmitoyl Coenzyme A Hydrolase | Dihomo-Gamma-Linolenyl Coenzyme A + H2O + 0.145091 prot_Q91X34 => CoA + Dihomo-Gamma-Linolenate + H+ | cytoplasm | - | Baat | -
Palmitoyl Coenzyme A Hydrolase | Dihomo-Gamma-Linolenyl Coenzyme A + H2O + 0.0567167 prot_A0A1Y7VK62 => CoA + Dihomo-Gamma-Linolenate + H+ | cytoplasm | - | Acot4 | -
Palmitoyl Coenzyme A Hydrolase | Dihomo-Gamma-Linolenyl Coenzyme A + H2O + 0.0973861 prot_A0A1Y7VMZ4 => CoA + Dihomo-Gamma-Linolenate + H+ | cytoplasm | - | Acot3 | -
Palmitoyl Coenzyme A Hydrolase | Dihomo-Gamma-Linolenyl Coenzyme A + H2O + 0.145987 prot_B2RTE4 => CoA + Dihomo-Gamma-Linolenate + H+ | cytoplasm | - | Acot6 | -
RE3104 (reversible) | Dihomo-Gamma-Linolenyl Coenzyme A + NADP+ + 0.910841 prot_standard => Trans-2-Cis,Cis,Cis-8,11,14-Eicosatetraenoyl Coenzyme A + H+ + NADPH | cytoplasm | - | - | -
RE3104 | Trans-2-Cis,Cis,Cis-8,11,14-Eicosatetraenoyl Coenzyme A + H+ + NADPH + 0.910841 prot_standard => Dihomo-Gamma-Linolenyl Coenzyme A + NADP+ | cytoplasm | - | - | -
Fatty-acid--CoA ligase | ATP + CoA + (4Z,7Z,10Z,13Z,16Z)-Docosa-4,7,10,13,16-Pentaenoic Acid + 0.000796242 prot_A0A1B0GRS8 => AMP + (4Z,7Z,10Z,13Z,16Z)-Docosapentaenoyl Coenzyme A + Diphosphate | cytoplasm | - | Acsl1 | -
Palmitoyl Coenzyme A Hydrolase | (4Z,7Z,10Z,13Z,16Z)-Docosapentaenoyl Coenzyme A + H2O + 0.0101073 prot_G8DXH6 => CoA + (4Z,7Z,10Z,13Z,16Z)-Docosa-4,7,10,13,16-Pentaenoic Acid + H+ | cytoplasm | - | Acot7 | -
Palmitoyl Coenzyme A Hydrolase | (4Z,7Z,10Z,13Z,16Z)-Docosapentaenoyl Coenzyme A + H2O + 0.154952 prot_Q6P2K2 => CoA + (4Z,7Z,10Z,13Z,16Z)-Docosa-4,7,10,13,16-Pentaenoic Acid + H+ | cytoplasm | - | Acot2 | -
Palmitoyl Coenzyme A Hydrolase | (4Z,7Z,10Z,13Z,16Z)-Docosapentaenoyl Coenzyme A + H2O + 0.145091 prot_Q91X34 => CoA + (4Z,7Z,10Z,13Z,16Z)-Docosa-4,7,10,13,16-Pentaenoic Acid + H+ | cytoplasm | - | Baat | -
Palmitoyl Coenzyme A Hydrolase | (4Z,7Z,10Z,13Z,16Z)-Docosapentaenoyl Coenzyme A + H2O + 0.0567167 prot_A0A1Y7VK62 => CoA + (4Z,7Z,10Z,13Z,16Z)-Docosa-4,7,10,13,16-Pentaenoic Acid + H+ | cytoplasm | - | Acot4 | -
Palmitoyl Coenzyme A Hydrolase | (4Z,7Z,10Z,13Z,16Z)-Docosapentaenoyl Coenzyme A + H2O + 0.0973861 prot_A0A1Y7VMZ4 => CoA + (4Z,7Z,10Z,13Z,16Z)-Docosa-4,7,10,13,16-Pentaenoic Acid + H+ | cytoplasm | - | Acot3 | -
Palmitoyl Coenzyme A Hydrolase | (4Z,7Z,10Z,13Z,16Z)-Docosapentaenoyl Coenzyme A + H2O + 0.145987 prot_B2RTE4 => CoA + (4Z,7Z,10Z,13Z,16Z)-Docosa-4,7,10,13,16-Pentaenoic Acid + H+ | cytoplasm | - | Acot6 | -
Fatty-acid--CoA ligase | ATP + CoA + 0.000636476 prot_A0A1B0GRS8 + 6Z,9Z,12Z,15Z,18Z,21Z-Tetracosahexaenoic Acid => AMP + Diphosphate + Tetracosa-6,9,12,15,18,21-All-Cis-Hexaenoyl Coenzyme A | cytoplasm | - | Acsl1 | -
Palmitoyl Coenzyme A Hydrolase | H2O + 0.0101073 prot_G8DXH6 + Tetracosa-6,9,12,15,18,21-All-Cis-Hexaenoyl Coenzyme A => CoA + H+ + 6Z,9Z,12Z,15Z,18Z,21Z-Tetracosahexaenoic Acid | cytoplasm | - | Acot7 | -
Palmitoyl Coenzyme A Hydrolase | H2O + 0.154952 prot_Q6P2K2 + Tetracosa-6,9,12,15,18,21-All-Cis-Hexaenoyl Coenzyme A => CoA + H+ + 6Z,9Z,12Z,15Z,18Z,21Z-Tetracosahexaenoic Acid | cytoplasm | - | Acot2 | -
Palmitoyl Coenzyme A Hydrolase | H2O + 0.145091 prot_Q91X34 + Tetracosa-6,9,12,15,18,21-All-Cis-Hexaenoyl Coenzyme A => CoA + H+ + 6Z,9Z,12Z,15Z,18Z,21Z-Tetracosahexaenoic Acid | cytoplasm | - | Baat | -
Palmitoyl Coenzyme A Hydrolase | H2O + 0.0567167 prot_A0A1Y7VK62 + Tetracosa-6,9,12,15,18,21-All-Cis-Hexaenoyl Coenzyme A => CoA + H+ + 6Z,9Z,12Z,15Z,18Z,21Z-Tetracosahexaenoic Acid | cytoplasm | - | Acot4 | -
Palmitoyl Coenzyme A Hydrolase | H2O + 0.0973861 prot_A0A1Y7VMZ4 + Tetracosa-6,9,12,15,18,21-All-Cis-Hexaenoyl Coenzyme A => CoA + H+ + 6Z,9Z,12Z,15Z,18Z,21Z-Tetracosahexaenoic Acid | cytoplasm | - | Acot3 | -
Palmitoyl Coenzyme A Hydrolase | H2O + 0.145987 prot_B2RTE4 + Tetracosa-6,9,12,15,18,21-All-Cis-Hexaenoyl Coenzyme A => CoA + H+ + 6Z,9Z,12Z,15Z,18Z,21Z-Tetracosahexaenoic Acid | cytoplasm | - | Acot6 | -
Fatty Acid Beta Oxidation (C11Br->C9Br), Peroxisomal | CoA [peroxisome] + 3 H2O [peroxisome] + NAD+ [peroxisome] + Oxygen [peroxisome] + 0.00507068 prot_A0A0J9YVH1 [cytoplasm] + 0.0245315 prot_P51660 [cytoplasm] + 0.0135787 prot_Q8VCH0 [cytoplasm] + 0.00989228 prot_Q9R0Z4 [cytoplasm] + 2,6,10-Trimethyl Undecanoyl Coenzyme A [peroxisome] => 4,8 Dimethylnonanoyl Coenzyme A [peroxisome] + 2 Hydrogen Peroxide [peroxisome] + H+ [peroxisome] + NADH [peroxisome] + Propanoyl Coenzyme A [peroxisome] | several | - | Acox3 and Ehhadh and Hsd17b4 and Acaa1b | -
Fatty Acid Beta Oxidation (C13Br->C11Br), Peroxisomal | CoA [peroxisome] + H2O [peroxisome] + NAD+ [peroxisome] + Oxygen [peroxisome] + 0.00507068 prot_A0A0J9YVH1 [cytoplasm] + 0.0245315 prot_P51660 [cytoplasm] + 0.0135787 prot_Q8VCH0 [cytoplasm] + 0.00989228 prot_Q9R0Z4 [cytoplasm] + 4,8,12-Trimethyl Tridecanoyl Coenzyme A [peroxisome] => Acetyl Coenzyme A [peroxisome] + Hydrogen Peroxide [peroxisome] + H+ [peroxisome] + NADH [peroxisome] + 2,6,10-Trimethyl Undecanoyl Coenzyme A [peroxisome] | several | - | Acox3 and Ehhadh and Hsd17b4 and Acaa1b | -
Fatty acid activation(C15)x | ATP [peroxisome] + CoA [peroxisome] + Pristanic Acid [peroxisome] + 5.5421 prot_O35488 [cytoplasm] => AMP [peroxisome] + Diphosphate [peroxisome] + Pristanoyl Coenzyme A [peroxisome] | several | - | Slc27a2 | -
Fatty Acid Beta Oxidation (C15Br->C13Br), Peroxisomal | CoA [peroxisome] + H2O [peroxisome] + NAD+ [peroxisome] + Oxygen [peroxisome] + Pristanoyl Coenzyme A [peroxisome] + 0.00507068 prot_A0A0J9YVH1 [cytoplasm] + 0.0245315 prot_P51660 [cytoplasm] + 0.0135787 prot_Q8VCH0 [cytoplasm] + 0.00989228 prot_Q9R0Z4 [cytoplasm] => Hydrogen Peroxide [peroxisome] + H+ [peroxisome] + NADH [peroxisome] + Propanoyl Coenzyme A [peroxisome] + 4,8,12-Trimethyl Tridecanoyl Coenzyme A [peroxisome] | several | - | Acox3 and Ehhadh and Hsd17b4 and Acaa1b | -
Alpha-Methylacyl Coenzyme A Racemase (reversible) | Pristanoyl Coenzyme A [peroxisome] + 0.190221 prot_O09174 [cytoplasm] => (2R)-Pristanoyl Coenzyme A [peroxisome] | several | - | Amacr | -
Alpha-Methylacyl Coenzyme A Racemase | (2R)-Pristanoyl Coenzyme A [peroxisome] + 0.190221 prot_O09174 [cytoplasm] => Pristanoyl Coenzyme A [peroxisome] | several | - | Amacr | -
Peroxisomal lumped long chain fatty acid oxidation | 3 CoA [peroxisome] + 3 H2O [peroxisome] + 3 NAD+ [peroxisome] + 2 Oxygen [peroxisome] + Pristanoyl Coenzyme A [peroxisome] + 0.00507068 prot_A0A0J9YVH1 [cytoplasm] + 0.0245315 prot_P51660 [cytoplasm] + 0.0135787 prot_Q8VCH0 [cytoplasm] + 0.00989228 prot_Q9R0Z4 [cytoplasm] => Acetyl Coenzyme A [peroxisome] + 4,8 Dimethylnonanoyl Coenzyme A [peroxisome] + 2 Hydrogen Peroxide [peroxisome] + 3 H+ [peroxisome] + 3 NADH [peroxisome] + 2 Propanoyl Coenzyme A [peroxisome] | several | - | Hsd17b4 and Acox3 and Acaa1b and Ehhadh | -
Peroxisomal acyl-CoA thioesterase | H2O [peroxisome] + Pristanoyl Coenzyme A [peroxisome] + 0.154952 prot_Q6P2K2 [cytoplasm] => CoA [peroxisome] + H+ [peroxisome] + Pristanic Acid [peroxisome] | several | - | Acot2 | -
Long-Chain-Fatty-Acid- Coenzyme A Ligase | ATP [peroxisome] + CoA [peroxisome] + Pristanic Acid [peroxisome] + 5.5421 prot_O35488 [cytoplasm] => (2S)-Pristanoyl Coenzyme A [peroxisome] + AMP [peroxisome] + Diphosphate [peroxisome] | several | - | Slc27a2 | -
Alpha-Methylacyl Coenzyme A Racemase | (2S)-Pristanoyl Coenzyme A [peroxisome] + 0.190221 prot_O09174 [cytoplasm] => (2R)-Pristanoyl Coenzyme A [peroxisome] | several | - | Amacr | -
Alpha-Methylacyl Coenzyme A Racemase (reversible) | (2R)-Pristanoyl Coenzyme A [peroxisome] + 0.190221 prot_O09174 [cytoplasm] => (2S)-Pristanoyl Coenzyme A [peroxisome] | several | - | Amacr | -
Acyl Coenzyme A Oxidase | (2S)-Pristanoyl Coenzyme A [peroxisome] + Oxygen [peroxisome] + 1.31516 prot_A0A0J9YVH1 [cytoplasm] => Trans-2,3-Dehydropristanoyl Coenzyme A [peroxisome] + Hydrogen Peroxide [peroxisome] | several | - | Acox3 | -
Enoyl Coenzyme A Hydratase | Trans-2,3-Dehydropristanoyl Coenzyme A [peroxisome] + H2O [peroxisome] + 0.95741 prot_Q9R0Z4 [cytoplasm] => 3(R)-Hydroxy-Pristanoyl Coenzyme A [peroxisome] | several | - | Ehhadh | -
Enoyl Coenzyme A Hydratase (reversible) | 3(R)-Hydroxy-Pristanoyl Coenzyme A [peroxisome] + 0.95741 prot_Q9R0Z4 [cytoplasm] => Trans-2,3-Dehydropristanoyl Coenzyme A [peroxisome] + H2O [peroxisome] | several | - | Ehhadh | -
3-Hydroxyacyl Coenzyme A Dehydrogenase | 3(R)-Hydroxy-Pristanoyl Coenzyme A [peroxisome] + NAD+ [peroxisome] + 0.112645 prot_P51660 [cytoplasm] => 3-Oxopristanoyl Coenzyme A [peroxisome] + H+ [peroxisome] + NADH [peroxisome] | several | - | Hsd17b4 | -
4, 8, 12-Trimethyltridecanoyl Coenzyme A:Propanoyl Coenzyme A C2-4, 8, 12-Trimethyltridecanoyltransferase | 3-Oxopristanoyl Coenzyme A [peroxisome] + CoA [peroxisome] + 0.0135787 prot_Q8VCH0 [cytoplasm] => Propanoyl Coenzyme A [peroxisome] + 4,8,12-Trimethyl Tridecanoyl Coenzyme A [peroxisome] | several | - | Acaa1b | -
4, 8, 12-Trimethyltridecanoyl Coenzyme A:Propanoyl Coenzyme A C2-4, 8, 12-Trimethyltridecanoyltransferase | 3-Oxopristanoyl Coenzyme A [peroxisome] + CoA [peroxisome] + 11.1368 prot_Q6PER8 [cytoplasm] => Propanoyl Coenzyme A [peroxisome] + 4,8,12-Trimethyl Tridecanoyl Coenzyme A [peroxisome] | several | - | Myo5b | -
3-Hydroxyacyl Coenzyme A Dehydrogenase (reversible) | 3-Oxopristanoyl Coenzyme A [peroxisome] + H+ [peroxisome] + NADH [peroxisome] + 0.112645 prot_P51660 [cytoplasm] => 3(R)-Hydroxy-Pristanoyl Coenzyme A [peroxisome] + NAD+ [peroxisome] | several | - | Hsd17b4 | -
3-Hydroxyacyl Coenzyme A Dehydrogenase | 3(R)-Hydroxy-Pristanoyl Coenzyme A [peroxisome] + NAD+ [peroxisome] + 0.137958 prot_Q9R0Z4 [cytoplasm] => 3-Oxopristanoyl Coenzyme A [peroxisome] + H+ [peroxisome] + NADH [peroxisome] | several | - | Ehhadh | -
3-Hydroxyacyl Coenzyme A Dehydrogenase (reversible) | 3-Oxopristanoyl Coenzyme A [peroxisome] + H+ [peroxisome] + NADH [peroxisome] + 0.134607 prot_Q9R0Z4 [cytoplasm] => 3(R)-Hydroxy-Pristanoyl Coenzyme A [peroxisome] + NAD+ [peroxisome] | several | - | Ehhadh | -
Acyl Coenzyme A Oxidase | (2S)-Pristanoyl Coenzyme A [peroxisome] + Oxygen [peroxisome] + 1.83782 prot_E9Q5T5 [cytoplasm] => Trans-2,3-Dehydropristanoyl Coenzyme A [peroxisome] + Hydrogen Peroxide [peroxisome] | several | - | Acox2 | -
Acyl Coenzyme A Oxidase | (2S)-Pristanoyl Coenzyme A [peroxisome] + Oxygen [peroxisome] + 5.60607 prot_A2A848 [cytoplasm] => Trans-2,3-Dehydropristanoyl Coenzyme A [peroxisome] + Hydrogen Peroxide [peroxisome] | several | - | Acox1 | -
Long-Chain-Fatty-Acid- Coenzyme A Ligase | ATP [peroxisome] + CoA [peroxisome] + Pristanic Acid [peroxisome] + 1.50764 prot_Q9QUJ7 [cytoplasm] => (2S)-Pristanoyl Coenzyme A [peroxisome] + AMP [peroxisome] + Diphosphate [peroxisome] | several | - | Acsl4 | -
Long-Chain-Fatty-Acid- Coenzyme A Ligase | ATP [peroxisome] + CoA [peroxisome] + Pristanic Acid [peroxisome] + 14.3669 prot_D3Z4I4 [cytoplasm] => (2S)-Pristanoyl Coenzyme A [peroxisome] + AMP [peroxisome] + Diphosphate [peroxisome] | several | - | Acsl3 | -
Long-Chain-Fatty-Acid- Coenzyme A Ligase | ATP [peroxisome] + CoA [peroxisome] + Pristanic Acid [peroxisome] + 0.00151309 prot_A0A1B0GRS8 [cytoplasm] => (2S)-Pristanoyl Coenzyme A [peroxisome] + AMP [peroxisome] + Diphosphate [peroxisome] | several | - | Acsl1 | -
Long-Chain-Fatty-Acid- Coenzyme A Ligase | ATP [peroxisome] + CoA [peroxisome] + Pristanic Acid [peroxisome] + 2457.99 prot_A0A286YCF3 [cytoplasm] => (2S)-Pristanoyl Coenzyme A [peroxisome] + AMP [peroxisome] + Diphosphate [peroxisome] | several | - | Acsl5 | -
Long-Chain-Fatty-Acid- Coenzyme A Ligase | ATP [peroxisome] + CoA [peroxisome] + Pristanic Acid [peroxisome] + 9.34967 prot_B1ARG5 [cytoplasm] => (2S)-Pristanoyl Coenzyme A [peroxisome] + AMP [peroxisome] + Diphosphate [peroxisome] | several | - | Acsl6 | -
Long-Chain-Aldehyde Dehydrogenase (reversible) | 2 H+ [peroxisome] + NADH [peroxisome] + Pristanic Acid [peroxisome] + 0.910841 prot_standard [cytoplasm] => H2O [peroxisome] + NAD+ [peroxisome] + Pristanal [peroxisome] | several | - | - | -
Long-Chain-Aldehyde Dehydrogenase | H2O [peroxisome] + NAD+ [peroxisome] + Pristanal [peroxisome] + 0.910841 prot_standard [cytoplasm] => 2 H+ [peroxisome] + NADH [peroxisome] + Pristanic Acid [peroxisome] | several | - | - | -
RE3079X | ATP [peroxisome] + CoA [peroxisome] + Pristanic Acid [peroxisome] + 5.5421 prot_O35488 [cytoplasm] => (2R)-Pristanoyl Coenzyme A [peroxisome] + AMP [peroxisome] + Diphosphate [peroxisome] | several | - | Slc27a2 | -
Fatty acid alpha oxidation(2-Hydroxyphytanoyl-CoA)(nadp)x | H2O [peroxisome] + NADP+ [peroxisome] + 2-Hydroxyphytanoyl Coenzyme A [peroxisome] + 0.160726 prot_A0A2I3BRS0 [cytoplasm] + 0.758969 prot_B1ATI0 [cytoplasm] => Formyl Coenzyme A [peroxisome] + 2 H+ [peroxisome] + NADPH [peroxisome] + Pristanic Acid [peroxisome] | several | - | Hacl1 and Aldh3a2 | -
Fatty acid alpha oxidation(2-Hydroxyphytanoyl-CoA)(nad)x | H2O [peroxisome] + NAD+ [peroxisome] + 2-Hydroxyphytanoyl Coenzyme A [peroxisome] + 0.160726 prot_A0A2I3BRS0 [cytoplasm] + 0.758969 prot_B1ATI0 [cytoplasm] => Formyl Coenzyme A [peroxisome] + 2 H+ [peroxisome] + NADH [peroxisome] + Pristanic Acid [peroxisome] | several | - | Hacl1 and Aldh3a2 | -
Phyt fatty acid activation | ATP [peroxisome] + CoA [peroxisome] + Phytanate [peroxisome] + 5.5421 prot_O35488 [cytoplasm] => AMP [peroxisome] + Phytanoyl Coenzyme A [peroxisome] + Diphosphate [peroxisome] | several | 6.2.1.24 | Slc27a2 | -
Phytanoyl-CoA dioxygenase, peroxisomal | 2-Oxoglutarate [peroxisome] + Oxygen [peroxisome] + Phytanoyl Coenzyme A [peroxisome] + 64114.2 prot_O35386 [cytoplasm] => CO2 [peroxisome] + 2-Hydroxyphytanoyl Coenzyme A [peroxisome] + Succinate [peroxisome] | several | 1.14.11.18 | Phyh | -
2-Hydroxyphytanoyl Coenzyme A Lyase | 2-Hydroxyphytanoyl Coenzyme A [peroxisome] + 0.160726 prot_A0A2I3BRS0 [cytoplasm] => Formyl Coenzyme A [peroxisome] + Pristanal [peroxisome] | several | - | Hacl1 | -
Peroxisomal acyl-CoA thioesterase | H2O [peroxisome] + Phytanoyl Coenzyme A [peroxisome] + 0.154952 prot_Q6P2K2 [cytoplasm] => CoA [peroxisome] + H+ [peroxisome] + Phytanate [peroxisome] | several | - | Acot2 | -
Transport of Glutaryl Coenzyme A from Mitochondria into Cytosol | Glutaryl Coenzyme A [mitochondrion] + 0.00599241 prot_D3Z563 [cytoplasm] => Glutaryl Coenzyme A [cytoplasm] | several | - | Dbi | -
Transport of Glutaryl Coenzyme A from Mitochondria into Cytosol (reversible) | Glutaryl Coenzyme A [cytoplasm] + 0.00599241 prot_D3Z563 [cytoplasm] => Glutaryl Coenzyme A [mitochondrion] | several | - | Dbi | -
Alpha-Methylacyl Coenzyme A Racemase | 25(S)-Trihydroxycoprostanoyl Coenzyme A [mitochondrion] + 0.190221 prot_O09174 [cytoplasm] => (25R)-3Alpha,7Alpha,12Alpha-Trihydroxy-5Beta-Cholestan-26-Oyl Coenzyme A [mitochondrion] | several | - | Amacr | -
Alpha-Methylacyl Coenzyme A Racemase (reversible) | (25R)-3Alpha,7Alpha,12Alpha-Trihydroxy-5Beta-Cholestan-26-Oyl Coenzyme A [mitochondrion] + 0.190221 prot_O09174 [cytoplasm] => 25(S)-Trihydroxycoprostanoyl Coenzyme A [mitochondrion] | several | - | Amacr | -
Acyl Coenzyme A Oxidase | 25(S)-Trihydroxycoprostanoyl Coenzyme A [mitochondrion] + Oxygen [mitochondrion] + 5.60607 prot_A2A848 [cytoplasm] => 3Alpha,7Alpha,12Alpha-Trihydroxy-5Beta-Cholest-24-Enoyl Coenzyme A [mitochondrion] + Hydrogen Peroxide [mitochondrion] | several | - | Acox1 | -
Alpha-Methylacyl Coenzyme A Racemase | 25(S)-Trihydroxycoprostanoyl Coenzyme A [peroxisome] + 0.190221 prot_O09174 [cytoplasm] => (25R)-3Alpha,7Alpha,12Alpha-Trihydroxy-5Beta-Cholestan-26-Oyl Coenzyme A [peroxisome] | several | - | Amacr | -
Alpha-Methylacyl Coenzyme A Racemase (reversible) | (25R)-3Alpha,7Alpha,12Alpha-Trihydroxy-5Beta-Cholestan-26-Oyl Coenzyme A [peroxisome] + 0.190221 prot_O09174 [cytoplasm] => 25(S)-Trihydroxycoprostanoyl Coenzyme A [peroxisome] | several | - | Amacr | -
Acyl Coenzyme A Oxidase | 25(S)-Trihydroxycoprostanoyl Coenzyme A [peroxisome] + Oxygen [peroxisome] + 1.31516 prot_A0A0J9YVH1 [cytoplasm] => 3Alpha,7Alpha,12Alpha-Trihydroxy-5Beta-Cholest-24-Enoyl Coenzyme A [peroxisome] + Hydrogen Peroxide [peroxisome] | several | - | Acox3 | -
Acyl Coenzyme A Oxidase | 25(S)-Trihydroxycoprostanoyl Coenzyme A [peroxisome] + Oxygen [peroxisome] + 1.83782 prot_E9Q5T5 [cytoplasm] => 3Alpha,7Alpha,12Alpha-Trihydroxy-5Beta-Cholest-24-Enoyl Coenzyme A [peroxisome] + Hydrogen Peroxide [peroxisome] | several | - | Acox2 | -
Acyl Coenzyme A Oxidase | 25(S)-Trihydroxycoprostanoyl Coenzyme A [peroxisome] + Oxygen [peroxisome] + 5.60607 prot_A2A848 [cytoplasm] => 3Alpha,7Alpha,12Alpha-Trihydroxy-5Beta-Cholest-24-Enoyl Coenzyme A [peroxisome] + Hydrogen Peroxide [peroxisome] | several | - | Acox1 | -
Hydrolysis of Tetradecadienoyl Coenzyme A to Cis-5, 8-Tetradecadienoic Acid | H2O + 0.910841 prot_standard + Tetradecadienoyl Coenzyme A => CoA + H+ + Cia-5,8, Tetradecadienoic Acid | cytoplasm | - | - | -
(5-Glutamyl)-peptide:amino-acid 5-glutamyltransferase Arachidonic acid metabolism EC:2.3.2.2 | H2O + Leukotriene C4 + 0.00155933 prot_A0A087WNR3 => L-Glutamate + Leukotriene D4 | cytoplasm | 3.4.19.14 | Ggt5 | -
(5-Glutamyl)-peptide:amino-acid 5-glutamyltransferase Arachidonic acid metabolism EC:2.3.2.2 (reversible) | L-Glutamate + Leukotriene D4 + 0.00155933 prot_A0A087WNR3 => H2O + Leukotriene C4 | cytoplasm | 3.4.19.14 | Ggt5 | -
(5-Glutamyl)-peptide:amino-acid 5-glutamyltransferase Arachidonic acid metabolism EC:2.3.2.2 | H2O + Leukotriene C4 + 0.0139438 prot_D3YVX1 => L-Glutamate + Leukotriene D4 | cytoplasm | 3.4.19.14 | Ggt1 | -
(5-Glutamyl)-peptide:amino-acid 5-glutamyltransferase Arachidonic acid metabolism EC:2.3.2.2 (reversible) | L-Glutamate + Leukotriene D4 + 0.0120728 prot_D3YVX1 => H2O + Leukotriene C4 | cytoplasm | 3.4.19.14 | Ggt1 | -
(5-Glutamyl)-peptide:amino-acid 5-glutamyltransferase Arachidonic acid metabolism EC:2.3.2.2 | H2O + Leukotriene C4 + 0.310606 prot_A2AQN2 => L-Glutamate + Leukotriene D4 | cytoplasm | 3.4.19.14 | Ggt7 | -
(5-Glutamyl)-peptide:amino-acid 5-glutamyltransferase Arachidonic acid metabolism EC:2.3.2.2 (reversible) | L-Glutamate + Leukotriene D4 + 0.272829 prot_A2AQN2 => H2O + Leukotriene C4 | cytoplasm | 3.4.19.14 | Ggt7 | -
(5-Glutamyl)-peptide:amino-acid 5-glutamyltransferase Arachidonic acid metabolism EC:2.3.2.2 | H2O + Leukotriene C4 + 0.0121466 prot_A7DTG9 => L-Glutamate + Leukotriene D4 | cytoplasm | 3.4.19.14 | Ggt6 | -
(5-Glutamyl)-peptide:amino-acid 5-glutamyltransferase Arachidonic acid metabolism EC:2.3.2.2 (reversible) | L-Glutamate + Leukotriene D4 + 0.0105168 prot_A7DTG9 => H2O + Leukotriene C4 | cytoplasm | 3.4.19.14 | Ggt6 | -
(5-Glutamyl)-peptide:amino-acid 5-glutamyltransferase Arachidonic acid metabolism EC:2.3.2.2 | H2O + Leukotriene C4 + 0.00155933 prot_A0A087WNR3 => L-Glutamate + Leukotriene D4 | cytoplasm | 3.4.19.14 | Ggt5 | -
(5-Glutamyl)-peptide:amino-acid 5-glutamyltransferase Arachidonic acid metabolism EC:2.3.2.2 (reversible) | L-Glutamate + Leukotriene D4 + 0.00155933 prot_A0A087WNR3 => H2O + Leukotriene C4 | cytoplasm | 3.4.19.14 | Ggt5 | -
(5-Glutamyl)-peptide:amino-acid 5-glutamyltransferase Arachidonic acid metabolism EC:2.3.2.2 | H2O + Leukotriene C4 + 0.0139438 prot_D3YVX1 => L-Glutamate + Leukotriene D4 | cytoplasm | 3.4.19.14 | Ggt1 | -
(5-Glutamyl)-peptide:amino-acid 5-glutamyltransferase Arachidonic acid metabolism EC:2.3.2.2 (reversible) | L-Glutamate + Leukotriene D4 + 0.0120728 prot_D3YVX1 => H2O + Leukotriene C4 | cytoplasm | 3.4.19.14 | Ggt1 | -
(5-Glutamyl)-peptide:amino-acid 5-glutamyltransferase Arachidonic acid metabolism EC:2.3.2.2 | H2O + Leukotriene C4 + 0.310606 prot_A2AQN2 => L-Glutamate + Leukotriene D4 | cytoplasm | 3.4.19.14 | Ggt7 | -
(5-Glutamyl)-peptide:amino-acid 5-glutamyltransferase Arachidonic acid metabolism EC:2.3.2.2 (reversible) | L-Glutamate + Leukotriene D4 + 0.272829 prot_A2AQN2 => H2O + Leukotriene C4 | cytoplasm | 3.4.19.14 | Ggt7 | -
(5-Glutamyl)-peptide:amino-acid 5-glutamyltransferase Arachidonic acid metabolism EC:2.3.2.2 | H2O + Leukotriene C4 + 0.0101346 prot_A7DTG9 + 0.0139438 prot_D3YVX1 => L-Glutamate + Leukotriene D4 | cytoplasm | 3.4.19.14 | Ggt6 and Ggt1 | -
(5-Glutamyl)-peptide:amino-acid 5-glutamyltransferase Arachidonic acid metabolism EC:2.3.2.2 (reversible) | L-Glutamate + Leukotriene D4 + 0.00877476 prot_A7DTG9 + 0.0120728 prot_D3YVX1 => H2O + Leukotriene C4 | cytoplasm | 3.4.19.14 | Ggt6 and Ggt1 | -
Boundary reactions, extracellular, leaves the system: Decanoate (N-C10:0); Cis,Cis-11,14-Eicosadienoic Acid.
Boundary reactions, cytoplasm, closed by default: Decenoyl Coenzyme A; Octenoyl Coenzyme A; Trans-Dodec-2-Enoyl Coenzyme A; Decadienoyl Coenzyme A; Octadecenoyl Coenzyme A; Tetradecadienoyl Coenzyme A; Tetradecenoyl Coenzyme A.

Subsystem: Fatty acid oxidation